One subsystem of EMBL GEMs Agrobacterium rhizogenes OK036, a genome-scale metabolic model of Agrobacterium rhizogenes OK036: 3 reactions and 1 gene.
The model file names no subsystems; reactions are grouped by the subsystem or pathway that their identifiers have in BiGG, VMH, KEGG or MetaCyc, so a group may be only a fragment of its pathway.

- H2O + Mannotetraose => D-Mannose + Mannotriose (beta-1,4) in the cytosol. Mannase, encoded by WP_034478539.1.
- H2O + Mannotriose (beta-1,4) => D-Mannose + Mannobiose (beta-1,4) in the cytosol. Mannase, encoded by WP_034478539.1.
- H2O + Mannobiose (beta-1,4) => 2 D-Mannose in the cytosol. Mannase, encoded by WP_034478539.1.

Subsystem: Mannan Metabolism